ecModel (SysBioChalmers/EnzymeConstrained_humanModels): Fatty acid oxidation (part 5 of 7)
Organism: Homo sapiens
1024 reactions and 59 genes.

634. Beta Oxidation of Fatty Acid (No2) (FAOXC2031836mNo2)
   6.825e-06 prot_P16219 [extracellular] + pmet_FAOXC2031836m [mitochondria] → acetyl-CoA [mitochondria] + FADH2 [mitochondria] + gamma-linolenoyl-CoA [mitochondria] + H+ [mitochondria] + NADH [mitochondria]
   Genes: ACADS

635. Beta Oxidation Fatty Acid (arm) (arm_FAOXC204184m)
   (8Z,11Z,14Z,17Z)-eicosatetraenoyl-CoA + CoA + FAD + H2O + NAD+ → pmet_FAOXC204184m  (mitochondria)
   Genes: ACADM or ACADS

636. Beta Oxidation Fatty Acid (No1) (FAOXC204184mNo1)
   1.4468e-05 prot_P11310 [extracellular] + pmet_FAOXC204184m [mitochondria] → (6Z,9Z,12Z,15Z)-octadecatetraenoyl-CoA [mitochondria] + acetyl-CoA [mitochondria] + FADH2 [mitochondria] + H+ [mitochondria] + NADH [mitochondria]
   Genes: ACADM

637. Beta Oxidation of Fatty Acid (arm) (arm_FAOXC18480m)
   (6Z,9Z,12Z,15Z)-octadecatetraenoyl-CoA + 5 CoA + FAD + 5 H2O + 5 NAD+ → pmet_FAOXC18480m  (mitochondria)
   Genes: ACADM or ACADS

638. Beta Oxidation of Fatty Acid (No1) (FAOXC18480mNo1)
   1.4468e-05 prot_P11310 [extracellular] + pmet_FAOXC18480m [mitochondria] → 5 acetyl-CoA [mitochondria] + FADH2 [mitochondria] + 5 H+ [mitochondria] + 5 NADH [mitochondria] + octanoyl-CoA [mitochondria]
   Genes: ACADM

639. Beta Oxidation of Fatty Acid (No2) (FAOXC18480mNo2)
   6.825e-06 prot_P16219 [extracellular] + pmet_FAOXC18480m [mitochondria] → 5 acetyl-CoA [mitochondria] + FADH2 [mitochondria] + 5 H+ [mitochondria] + 5 NADH [mitochondria] + octanoyl-CoA [mitochondria]
   Genes: ACADS

640. Fatty Acid Beta Oxidation (C18:4->C16:4), Mitochondrial (No1) (FAOXC184C164mNo1)
   (6Z,9Z,12Z,15Z)-octadecatetraenoyl-CoA [mitochondria] + CoA [mitochondria] + FAD [mitochondria] + H2O [mitochondria] + NAD+ [mitochondria] + 6.825e-06 prot_P49748 [extracellular] + 6.825e-06 prot_P40939 [extracellular] + 6.825e-06 prot_P55084 [extracellular] → acetyl-CoA [mitochondria] + FADH2 [mitochondria] + H+ [mitochondria] + NADH [mitochondria] + 4,7,10,13-Hexadecatetraenoyl Coenzyme A [mitochondria]
   Genes: ACADVL and HADHA and HADHB

641. Fatty Acid Beta Oxidation (C16:4->C16:5), Mitochondrial (No1) (FAOXC164C165mNo1)
   FAD [mitochondria] + 4,7,10,13-Hexadecatetraenoyl Coenzyme A [mitochondria] + 6.825e-06 prot_P49748 [extracellular] → FADH2 [mitochondria] + 2,4,7,10,13-Hexadecapentaenoyl Coenzyme A [mitochondria]
   Genes: ACADVL

642. Fatty Acid Beta Oxidation (C16:5->C16:4), Mitochondrial (No1) (FAOXC165C164mNo1)
   H+ [mitochondria] + NADPH [mitochondria] + 2,4,7,10,13-Hexadecapentaenoyl Coenzyme A [mitochondria] + 2.924e-05 prot_Q16698 [extracellular] → NADP+ [mitochondria] + 3,7,10,13-Hexadecatetraenoyl Coenzyme A [mitochondria]
   Genes: DECR1

643. Isomerization (C16:4), Mitochondrial (No1) (FAOXC164mNo1)
   3,7,10,13-Hexadecatetraenoyl Coenzyme A [mitochondria] + 1.0175e-05 prot_P42126 [extracellular] → 2,7,10,13-Hexadecatetraenoyl Coenzyme A [mitochondria]
   Genes: ECI1

644. Fatty Acid Beta Oxidation (C16:4->C14:3), Mitochondrial (No1) (FAOXC164C143mNo1)
   CoA [mitochondria] + H2O [mitochondria] + NAD+ [mitochondria] + 2,7,10,13-Hexadecatetraenoyl Coenzyme A [mitochondria] + 1.8769e-05 prot_P40939 [extracellular] + 1.8769e-05 prot_P55084 [extracellular] → acetyl-CoA [mitochondria] + H+ [mitochondria] + NADH [mitochondria] + 5,8,11-Tetradecatrienoyl Coenzyme A [mitochondria]
   Genes: HADHA and HADHB

645. Beta Oxidation Fatty Acid (No2) (FAOXC204184mNo2)
   6.825e-06 prot_P16219 [extracellular] + pmet_FAOXC204184m [mitochondria] → (6Z,9Z,12Z,15Z)-octadecatetraenoyl-CoA [mitochondria] + acetyl-CoA [mitochondria] + FADH2 [mitochondria] + H+ [mitochondria] + NADH [mitochondria]
   Genes: ACADS

646. Beta Oxidation of Long Chain Fatty Acid (arm) (arm_FAOXC2242046m)
   (7Z,10Z,13Z,16Z)-docosatetraenoyl-CoA + CoA + FAD + H2O + NAD+ → pmet_FAOXC2242046m  (mitochondria)
   Genes: ACADM or ACADS

647. Beta Oxidation of Long Chain Fatty Acid (No1) (FAOXC2242046mNo1)
   1.4468e-05 prot_P11310 [extracellular] + pmet_FAOXC2242046m [mitochondria] → acetyl-CoA [mitochondria] + arachidonyl-CoA [mitochondria] + FADH2 [mitochondria] + H+ [mitochondria] + NADH [mitochondria]
   Genes: ACADM

648. Beta Oxidation of Long Chain Fatty Acid (arm) (arm_FAOXC204)
   arachidonyl-CoA + 9 CoA + 5 FAD + 9 H2O + 9 NAD+ → pmet_FAOXC204  (mitochondria)
   Genes: ACADM or ACADS

649. Beta Oxidation of Long Chain Fatty Acid (No1) (FAOXC204No1)
   1.4468e-05 prot_P11310 [extracellular] + pmet_FAOXC204 [mitochondria] → 10 acetyl-CoA [mitochondria] + 5 FADH2 [mitochondria] + 9 H+ [mitochondria] + 9 NADH [mitochondria]
   Genes: ACADM

650. Beta Oxidation of Long Chain Fatty Acid (No2) (FAOXC204No2)
   6.825e-06 prot_P16219 [extracellular] + pmet_FAOXC204 [mitochondria] → 10 acetyl-CoA [mitochondria] + 5 FADH2 [mitochondria] + 9 H+ [mitochondria] + 9 NADH [mitochondria]
   Genes: ACADS

651. Beta Oxidation of Long Chain Fatty Acid (No2) (FAOXC2242046mNo2)
   6.825e-06 prot_P16219 [extracellular] + pmet_FAOXC2242046m [mitochondria] → acetyl-CoA [mitochondria] + arachidonyl-CoA [mitochondria] + FADH2 [mitochondria] + H+ [mitochondria] + NADH [mitochondria]
   Genes: ACADS

652. Beta Oxidation of Long Chain Fatty Acid (arm) (arm_FAOXC2252053m)
   (4Z,7Z,10Z,13Z,16Z)-docosapentaenoyl-CoA + CoA + H2O + NAD+ + O2 → pmet_FAOXC2252053m  (mitochondria)
   Genes: ACADM or ACADS

653. Beta Oxidation of Long Chain Fatty Acid (No1) (FAOXC2252053mNo1)
   1.4468e-05 prot_P11310 [extracellular] + pmet_FAOXC2252053m [mitochondria] → (5Z,8Z,11Z,14Z,17Z)-eicosapentaenoyl-CoA [mitochondria] + acetyl-CoA [mitochondria] + H+ [mitochondria] + H2O2 [mitochondria] + NADH [mitochondria]
   Genes: ACADM

654. Beta Oxidation of Fatty Acid (arm) (arm_FAOXC2051843m)
   (5Z,8Z,11Z,14Z,17Z)-eicosapentaenoyl-CoA + CoA + H2O + NAD+ → pmet_FAOXC2051843m  (mitochondria)
   Genes: ACADM or ACADS

655. Beta Oxidation of Fatty Acid (No1) (FAOXC2051843mNo1)
   1.4468e-05 prot_P11310 [extracellular] + pmet_FAOXC2051843m [mitochondria] → (6Z,9Z,12Z,15Z)-octadecatetraenoyl-CoA [mitochondria] + acetyl-CoA [mitochondria] + H+ [mitochondria] + NADH [mitochondria]
   Genes: ACADM

656. Beta Oxidation of Fatty Acid (No2) (FAOXC2051843mNo2)
   6.825e-06 prot_P16219 [extracellular] + pmet_FAOXC2051843m [mitochondria] → (6Z,9Z,12Z,15Z)-octadecatetraenoyl-CoA [mitochondria] + acetyl-CoA [mitochondria] + H+ [mitochondria] + NADH [mitochondria]
   Genes: ACADS

657. Beta Oxidation of Long Chain Fatty Acid (No2) (FAOXC2252053mNo2)
   6.825e-06 prot_P16219 [extracellular] + pmet_FAOXC2252053m [mitochondria] → (5Z,8Z,11Z,14Z,17Z)-eicosapentaenoyl-CoA [mitochondria] + acetyl-CoA [mitochondria] + H+ [mitochondria] + H2O2 [mitochondria] + NADH [mitochondria]
   Genes: ACADS

658. Beta Oxidation of Long Chain Fatty Acid (arm) (arm_FAOXC226205m)
   (4Z,7Z,10Z,13Z,16Z,19Z)-docosahexaenoyl-CoA + CoA + H2O + NAD+ → pmet_FAOXC226205m  (mitochondria)
   Genes: ACADM or ACADS

659. Beta Oxidation of Long Chain Fatty Acid (No1) (FAOXC226205mNo1)
   1.4468e-05 prot_P11310 [extracellular] + pmet_FAOXC226205m [mitochondria] → (5Z,8Z,11Z,14Z,17Z)-eicosapentaenoyl-CoA [mitochondria] + acetyl-CoA [mitochondria] + H+ [mitochondria] + NADH [mitochondria]
   Genes: ACADM

660. Beta Oxidation of Long Chain Fatty Acid (No2) (FAOXC226205mNo2)
   6.825e-06 prot_P16219 [extracellular] + pmet_FAOXC226205m [mitochondria] → (5Z,8Z,11Z,14Z,17Z)-eicosapentaenoyl-CoA [mitochondria] + acetyl-CoA [mitochondria] + H+ [mitochondria] + NADH [mitochondria]
   Genes: ACADS

661. Beta Oxidation of Long Chain Fatty Acid (arm) (arm_FAOXC241181x)
   (15Z)-tetracosenoyl-CoA + 3 CoA + 3 H2O + 3 NAD+ + 3 O2 → pmet_FAOXC241181x  (peroxisome)
   Genes: (ACAA1 and HSD17B4 and ACOX1) or (ACAA1 and EHHADH and ACOX1)

662. Beta Oxidation of Long Chain Fatty Acid (No1) (FAOXC241181xNo1)
   1.4172e-06 prot_Q15067 [extracellular] + 1.4172e-06 prot_P09110 [extracellular] + 1.4172e-06 prot_P51659 [extracellular] + pmet_FAOXC241181x [peroxisome] → 3 acetyl-CoA [peroxisome] + 3 H+ [peroxisome] + 3 H2O2 [peroxisome] + 3 NADH [peroxisome] + oleoyl-CoA [peroxisome]
   Genes: ACAA1 and HSD17B4 and ACOX1

663. Beta Oxidation of Long Chain Fatty Acid (No2) (FAOXC241181xNo2)
   4.5863e-07 prot_Q08426 [extracellular] + 4.5863e-07 prot_Q15067 [extracellular] + 4.5863e-07 prot_P09110 [extracellular] + pmet_FAOXC241181x [peroxisome] → 3 acetyl-CoA [peroxisome] + 3 H+ [peroxisome] + 3 H2O2 [peroxisome] + 3 NADH [peroxisome] + oleoyl-CoA [peroxisome]
   Genes: ACAA1 and EHHADH and ACOX1

664. Beta Oxidation of Long Chain Fatty Acid (arm) (arm_FAOXC2442246x)
   (9Z,12Z,15Z,18Z)-tetracosatetraenoyl-CoA + CoA + H2O + NAD+ + O2 → pmet_FAOXC2442246x  (peroxisome)
   Genes: (ACAA1 and HSD17B4 and ACOX1) or (ACAA1 and EHHADH and ACOX1)

665. Beta Oxidation of Long Chain Fatty Acid (No1) (FAOXC2442246xNo1)
   1.4172e-06 prot_Q15067 [extracellular] + 1.4172e-06 prot_P09110 [extracellular] + 1.4172e-06 prot_P51659 [extracellular] + pmet_FAOXC2442246x [peroxisome] → acetyl-CoA [peroxisome] + H+ [peroxisome] + H2O2 [peroxisome] + NADH [peroxisome] + (7Z,10Z,13Z,16Z)-docosatetraenoyl-CoA [peroxisome]
   Genes: ACAA1 and HSD17B4 and ACOX1

666. Beta Oxidation of Long Chain Fatty Acid (No2) (FAOXC2442246xNo2)
   1.5288e-07 prot_Q08426 [extracellular] + 1.5288e-07 prot_Q15067 [extracellular] + 1.5288e-07 prot_P09110 [extracellular] + pmet_FAOXC2442246x [peroxisome] → acetyl-CoA [peroxisome] + H+ [peroxisome] + H2O2 [peroxisome] + NADH [peroxisome] + (7Z,10Z,13Z,16Z)-docosatetraenoyl-CoA [peroxisome]
   Genes: ACAA1 and EHHADH and ACOX1

667. Beta Oxidation of Long Chain Fatty Acid (arm) (arm_FAOXC2452253x)
   (9Z,12Z,15Z,18Z,21Z)-tetracosapentaenoyl-CoA + CoA + H2O + NAD+ + O2 → pmet_FAOXC2452253x  (peroxisome)
   Genes: (ACAA1 and HSD17B4 and ACOX1) or (ACAA1 and EHHADH and ACOX1)

668. Beta Oxidation of Long Chain Fatty Acid (No1) (FAOXC2452253xNo1)
   1.4172e-06 prot_Q15067 [extracellular] + 1.4172e-06 prot_P09110 [extracellular] + 1.4172e-06 prot_P51659 [extracellular] + pmet_FAOXC2452253x [peroxisome] → acetyl-CoA [peroxisome] + H+ [peroxisome] + H2O2 [peroxisome] + NADH [peroxisome] + (7Z,10Z,13Z,16Z,19Z)-docosapentaenoyl-CoA [peroxisome]
   Genes: ACAA1 and HSD17B4 and ACOX1

669. Beta Oxidation of Long Chain Fatty Acid (No2) (FAOXC2452253xNo2)
   1.5288e-07 prot_Q08426 [extracellular] + 1.5288e-07 prot_Q15067 [extracellular] + 1.5288e-07 prot_P09110 [extracellular] + pmet_FAOXC2452253x [peroxisome] → acetyl-CoA [peroxisome] + H+ [peroxisome] + H2O2 [peroxisome] + NADH [peroxisome] + (7Z,10Z,13Z,16Z,19Z)-docosapentaenoyl-CoA [peroxisome]
   Genes: ACAA1 and EHHADH and ACOX1

670. Beta Oxidation of Long Chain Fatty Acid (arm) (arm_FAOXC2452256x)
   (6Z,9Z,12Z,15Z,18Z)-tetracosapentaenoyl-CoA + CoA + H2O + NAD+ + O2 → pmet_FAOXC2452256x  (peroxisome)
   Genes: (ACAA1 and HSD17B4 and ACOX1) or (ACAA1 and EHHADH and ACOX1)

671. Beta Oxidation of Long Chain Fatty Acid (No1) (FAOXC2452256xNo1)
   1.4172e-06 prot_Q15067 [extracellular] + 1.4172e-06 prot_P09110 [extracellular] + 1.4172e-06 prot_P51659 [extracellular] + pmet_FAOXC2452256x [peroxisome] → (4Z,7Z,10Z,13Z,16Z)-docosapentaenoyl-CoA [peroxisome] + acetyl-CoA [peroxisome] + H+ [peroxisome] + H2O2 [peroxisome] + NADH [peroxisome]
   Genes: ACAA1 and HSD17B4 and ACOX1

672. Beta Oxidation of Long Chain Fatty Acid (arm) (arm_FAOXC2252053x)
   (4Z,7Z,10Z,13Z,16Z)-docosapentaenoyl-CoA + CoA + H2O + NAD+ + O2 → pmet_FAOXC2252053x  (peroxisome)
   Genes: (ACAA1 and HSD17B4 and ACOX1) or (ACAA1 and EHHADH and ACOX1)

673. Beta Oxidation of Long Chain Fatty Acid (No1) (FAOXC2252053xNo1)
   1.4172e-06 prot_Q15067 [extracellular] + 1.4172e-06 prot_P09110 [extracellular] + 1.4172e-06 prot_P51659 [extracellular] + pmet_FAOXC2252053x [peroxisome] → acetyl-CoA [peroxisome] + H+ [peroxisome] + H2O2 [peroxisome] + NADH [peroxisome] + (5Z,8Z,11Z,14Z,17Z)-eicosapentaenoyl-CoA [peroxisome]
   Genes: ACAA1 and HSD17B4 and ACOX1

674. Beta Oxidation of Long Chain Fatty Acid (arm) (arm_FAOXC2051843x)
   CoA + H2O + NAD+ + (5Z,8Z,11Z,14Z,17Z)-eicosapentaenoyl-CoA → pmet_FAOXC2051843x  (peroxisome)
   Genes: (ACAA1 and EHHADH and ACOX1) or (ACAA1 and HSD17B4 and ACOX1)

675. Beta Oxidation of Long Chain Fatty Acid (No1) (FAOXC2051843xNo1)
   1.5288e-07 prot_Q08426 [extracellular] + 1.5288e-07 prot_Q15067 [extracellular] + 1.5288e-07 prot_P09110 [extracellular] + pmet_FAOXC2051843x [peroxisome] → acetyl-CoA [peroxisome] + H+ [peroxisome] + NADH [peroxisome] + (6Z,9Z,12Z,15Z)-octadecatetraenoyl-CoA [peroxisome]
   Genes: ACAA1 and EHHADH and ACOX1

676. Beta Oxidation of Long Chain Fatty Acid (arm) (arm_FAOXC18480x)
   5 CoA + 5 H2O + 5 NAD+ + O2 + (6Z,9Z,12Z,15Z)-octadecatetraenoyl-CoA → pmet_FAOXC18480x  (peroxisome)
   Genes: (ACAA1 and HSD17B4 and ACOX1) or (ACAA1 and EHHADH and ACOX1)

677. Beta Oxidation of Long Chain Fatty Acid (No1) (FAOXC18480xNo1)
   1.4172e-06 prot_Q15067 [extracellular] + 1.4172e-06 prot_P09110 [extracellular] + 1.4172e-06 prot_P51659 [extracellular] + pmet_FAOXC18480x [peroxisome] → 5 acetyl-CoA [peroxisome] + 5 H+ [peroxisome] + H2O2 [peroxisome] + 5 NADH [peroxisome] + octanoyl-CoA [peroxisome]
   Genes: ACAA1 and HSD17B4 and ACOX1

678. Beta Oxidation of Long Chain Fatty Acid (No2) (FAOXC18480xNo2)
   7.6439e-07 prot_Q08426 [extracellular] + 7.6439e-07 prot_Q15067 [extracellular] + 7.6439e-07 prot_P09110 [extracellular] + pmet_FAOXC18480x [peroxisome] → 5 acetyl-CoA [peroxisome] + 5 H+ [peroxisome] + H2O2 [peroxisome] + 5 NADH [peroxisome] + octanoyl-CoA [peroxisome]
   Genes: ACAA1 and EHHADH and ACOX1

679. Fatty Acid Beta Oxidation (C18:4->C16:4), Peroxisomal (No1) (FAOXC184C164xNo1)
   CoA [peroxisome] + H2O [peroxisome] + NAD+ [peroxisome] + O2 [peroxisome] + (6Z,9Z,12Z,15Z)-octadecatetraenoyl-CoA [peroxisome] + 1.5288e-07 prot_Q08426 [extracellular] + 1.5288e-07 prot_Q15067 [extracellular] + 1.5288e-07 prot_P09110 [extracellular] + 1.5288e-07 prot_P51659 [extracellular] → acetyl-CoA [peroxisome] + H+ [peroxisome] + H2O2 [peroxisome] + NADH [peroxisome] + 4,7,10,13-Hexadecatetraenoyl Coenzyme A [peroxisome]
   Genes: ACAA1 and EHHADH and HSD17B4 and ACOX1

680. Fatty Acid Beta Oxidation (C16:4->C16:5), Peroxisomal (No1) (FAOXC164C165xNo1)
   O2 [peroxisome] + 4,7,10,13-Hexadecatetraenoyl Coenzyme A [peroxisome] + 12.8601 prot_Q15067 [extracellular] → H2O2 [peroxisome] + 2,4,7,10,13-Hexadecapentaenoyl Coenzyme A [peroxisome]
   Genes: ACOX1

681. Fatty Acid Beta Oxidation (C16:5->C16:4), Peroxisomal (No1) (FAOXC165C164xNo1)
   H+ [peroxisome] + NADPH [peroxisome] + 2,4,7,10,13-Hexadecapentaenoyl Coenzyme A [peroxisome] + 2.924e-05 prot_Q9NUI1 [extracellular] → NADP+ [peroxisome] + 3,7,10,13-Hexadecatetraenoyl Coenzyme A [peroxisome]
   Genes: DECR2

682. Isomerization (C16:4), Peroxisomal (arm) (arm_FAOXC164x)
   3,7,10,13-Hexadecatetraenoyl Coenzyme A → pmet_FAOXC164x  (peroxisome)
   Genes: EHHADH or ECI2

683. Isomerization (C16:4), Peroxisomal (No1) (FAOXC164xNo1)
   1.5288e-07 prot_Q08426 [extracellular] + pmet_FAOXC164x [peroxisome] → 2,7,10,13-Hexadecatetraenoyl Coenzyme A [peroxisome]
   Genes: EHHADH

684. Fatty Acid Beta Oxidation (C16:4->C14:3), Peroxisomal (No1) (FAOXC164C143xNo1)
   CoA [peroxisome] + H2O [peroxisome] + NAD+ [peroxisome] + 2,7,10,13-Hexadecatetraenoyl Coenzyme A [peroxisome] + 1.5288e-07 prot_Q08426 [extracellular] + 1.5288e-07 prot_P09110 [extracellular] + 1.5288e-07 prot_P51659 [extracellular] → acetyl-CoA [peroxisome] + H+ [peroxisome] + NADH [peroxisome] + 5,8,11-Tetradecatrienoyl Coenzyme A [peroxisome]
   Genes: ACAA1 and EHHADH and HSD17B4

685. Fatty Acid Beta Oxidation (C14:3->C12:3), Peroxisomal (No1) (FAOXC143C123xNo1)
   CoA [peroxisome] + H2O [peroxisome] + NAD+ [peroxisome] + O2 [peroxisome] + 5,8,11-Tetradecatrienoyl Coenzyme A [peroxisome] + 1.5288e-07 prot_Q08426 [extracellular] + 1.5288e-07 prot_Q15067 [extracellular] + 1.5288e-07 prot_P09110 [extracellular] + 1.5288e-07 prot_P51659 [extracellular] → acetyl-CoA [peroxisome] + H+ [peroxisome] + H2O2 [peroxisome] + NADH [peroxisome] + 3,6,9-Dodecatrienoyl Coenzyme A [peroxisome]
   Genes: ACAA1 and EHHADH and HSD17B4 and ACOX1

686. Isomerization (C12:3), Peroxisomal (arm) (arm_FAOXC123x)
   3,6,9-Dodecatrienoyl Coenzyme A → pmet_FAOXC123x  (peroxisome)
   Genes: EHHADH or ECI2

687. Isomerization (C12:3), Peroxisomal (No1) (FAOXC123xNo1)
   1.5288e-07 prot_Q08426 [extracellular] + pmet_FAOXC123x [peroxisome] → 2,6,9-Dodecatrienoyl Coenzyme A [peroxisome]
   Genes: EHHADH

688. Fatty Acid Beta Oxidation (C12:3->C10:2), Peroxisomal (No1) (FAOXC123C102xNo1)
   CoA [peroxisome] + H2O [peroxisome] + NAD+ [peroxisome] + 2,6,9-Dodecatrienoyl Coenzyme A [peroxisome] + 1.5288e-07 prot_Q08426 [extracellular] + 1.5288e-07 prot_P09110 [extracellular] + 1.5288e-07 prot_P51659 [extracellular] → acetyl-CoA [peroxisome] + H+ [peroxisome] + NADH [peroxisome] + 4,7-Decadienoyl Coenzyme A [peroxisome]
   Genes: ACAA1 and EHHADH and HSD17B4

689. Fatty Acid Beta Oxidation (C10:2->C10:3), Peroxisomal (No1) (FAOXC102C103xNo1)
   O2 [peroxisome] + 4,7-Decadienoyl Coenzyme A [peroxisome] + 12.8601 prot_Q15067 [extracellular] → H2O2 [peroxisome] + 2,4,7-Decatrienoyl Coenzyme A [peroxisome]
   Genes: ACOX1

690. Fatty Acid Beta Oxidation (C10:3->C10:2), Peroxisomal (No1) (FAOXC103C102xNo1)
   H+ [peroxisome] + NADPH [peroxisome] + 2,4,7-Decatrienoyl Coenzyme A [peroxisome] + 2.924e-05 prot_Q9NUI1 [extracellular] → NADP+ [peroxisome] + 3,7-Decadienoyl Coenzyme A [peroxisome]
   Genes: DECR2

691. Isomerization (C10:2), Peroxisomal (arm) (arm_FAOXC102x)
   3,7-Decadienoyl Coenzyme A → pmet_FAOXC102x  (peroxisome)
   Genes: EHHADH or ECI2

692. Isomerization (C10:2), Peroxisomal (No1) (FAOXC102xNo1)
   1.5288e-07 prot_Q08426 [extracellular] + pmet_FAOXC102x [peroxisome] → 2,7-Decadienoyl Coenzyme A [peroxisome]
   Genes: EHHADH

693. Fatty Acid Beta Oxidation (C10:2->C8:1), Peroxisomal (No1) (FAOXC102C81xNo1)
   CoA [peroxisome] + H2O [peroxisome] + NAD+ [peroxisome] + 2,7-Decadienoyl Coenzyme A [peroxisome] + 1.5288e-07 prot_Q08426 [extracellular] + 1.5288e-07 prot_P09110 [extracellular] + 1.5288e-07 prot_P51659 [extracellular] → acetyl-CoA [peroxisome] + H+ [peroxisome] + NADH [peroxisome] + 5-Octenoyl Coenzyme A [peroxisome]
   Genes: ACAA1 and EHHADH and HSD17B4

694. Fatty Acid Beta Oxidation (C8:1->C6:1), Peroxisomal (No1) (FAOXC81C61xNo1)
   CoA [peroxisome] + H2O [peroxisome] + NAD+ [peroxisome] + O2 [peroxisome] + 5-Octenoyl Coenzyme A [peroxisome] + 1.5288e-07 prot_Q08426 [extracellular] + 1.5288e-07 prot_Q15067 [extracellular] + 1.5288e-07 prot_P09110 [extracellular] + 1.5288e-07 prot_P51659 [extracellular] → acetyl-CoA [peroxisome] + H+ [peroxisome] + H2O2 [peroxisome] + NADH [peroxisome] + 3-Hexenoyl Coenzyme A [peroxisome]
   Genes: ACAA1 and EHHADH and HSD17B4 and ACOX1

695. Isomerization (C6:1), Peroxisomal (arm) (arm_FAOXC61x)
   3-Hexenoyl Coenzyme A → pmet_FAOXC61x  (peroxisome)
   Genes: EHHADH or ECI2

696. Isomerization (C6:1), Peroxisomal (No1) (FAOXC61xNo1)
   1.5288e-07 prot_Q08426 [extracellular] + pmet_FAOXC61x [peroxisome] → (2E)-hexenoyl-CoA [peroxisome]
   Genes: EHHADH

697. Fatty Acid Beta Oxidation (C6:1->C4:0), Peroxisomal (No1) (FAOXC61C4xNo1)
   (2E)-hexenoyl-CoA [peroxisome] + CoA [peroxisome] + H2O [peroxisome] + NAD+ [peroxisome] + 1.5288e-07 prot_Q08426 [extracellular] + 1.5288e-07 prot_P09110 [extracellular] + 1.5288e-07 prot_P51659 [extracellular] → acetyl-CoA [peroxisome] + butyryl-CoA [peroxisome] + H+ [peroxisome] + NADH [peroxisome]
   Genes: ACAA1 and EHHADH and HSD17B4

698. Isomerization (C6:1), Peroxisomal (No2) (FAOXC61xNo2)
   1.0175e-05 prot_O75521 [extracellular] + pmet_FAOXC61x [peroxisome] → (2E)-hexenoyl-CoA [peroxisome]
   Genes: ECI2

699. Isomerization (C10:2), Peroxisomal (No2) (FAOXC102xNo2)
   1.0175e-05 prot_O75521 [extracellular] + pmet_FAOXC102x [peroxisome] → 2,7-Decadienoyl Coenzyme A [peroxisome]
   Genes: ECI2

700. Isomerization (C12:3), Peroxisomal (No2) (FAOXC123xNo2)
   1.0175e-05 prot_O75521 [extracellular] + pmet_FAOXC123x [peroxisome] → 2,6,9-Dodecatrienoyl Coenzyme A [peroxisome]
   Genes: ECI2

701. Isomerization (C16:4), Peroxisomal (No2) (FAOXC164xNo2)
   1.0175e-05 prot_O75521 [extracellular] + pmet_FAOXC164x [peroxisome] → 2,7,10,13-Hexadecatetraenoyl Coenzyme A [peroxisome]
   Genes: ECI2

702. Beta Oxidation of Long Chain Fatty Acid (No2) (FAOXC2051843xNo2)
   1.4172e-06 prot_Q15067 [extracellular] + 1.4172e-06 prot_P09110 [extracellular] + 1.4172e-06 prot_P51659 [extracellular] + pmet_FAOXC2051843x [peroxisome] → acetyl-CoA [peroxisome] + H+ [peroxisome] + NADH [peroxisome] + (6Z,9Z,12Z,15Z)-octadecatetraenoyl-CoA [peroxisome]
   Genes: ACAA1 and HSD17B4 and ACOX1

703. Beta Oxidation of Long Chain Fatty Acid (No2) (FAOXC2252053xNo2)
   1.5288e-07 prot_Q08426 [extracellular] + 1.5288e-07 prot_Q15067 [extracellular] + 1.5288e-07 prot_P09110 [extracellular] + pmet_FAOXC2252053x [peroxisome] → acetyl-CoA [peroxisome] + H+ [peroxisome] + H2O2 [peroxisome] + NADH [peroxisome] + (5Z,8Z,11Z,14Z,17Z)-eicosapentaenoyl-CoA [peroxisome]
   Genes: ACAA1 and EHHADH and ACOX1

704. Fatty Acid Beta Oxidation (C22:5->C22:6), Peroxisomal (No1) (FAOXC225C226xNo1)
   (4Z,7Z,10Z,13Z,16Z)-docosapentaenoyl-CoA [peroxisome] + O2 [peroxisome] + 12.8601 prot_Q15067 [extracellular] → H2O2 [peroxisome] + 2,4,7,10,13,16-Docosahexenoyl Coenzyme A [peroxisome]
   Genes: ACOX1

705. Fatty Acid Beta Oxidation (C22:6->C22:5), Peroxisomal (No1) (FAOXC226C225xNo1)
   H+ [peroxisome] + NADPH [peroxisome] + 2,4,7,10,13,16-Docosahexenoyl Coenzyme A [peroxisome] + 2.924e-05 prot_Q9NUI1 [extracellular] → NADP+ [peroxisome] + 3,7,10,13,16-Docosapentenoyl Coenzyme A [peroxisome]
   Genes: DECR2

706. Isomerization (C22:5), Peroxisomal (arm) (arm_FAOXC225x)
   3,7,10,13,16-Docosapentenoyl Coenzyme A → pmet_FAOXC225x  (peroxisome)
   Genes: EHHADH or ECI2

707. Isomerization (C22:5), Peroxisomal (No1) (FAOXC225xNo1)
   1.5288e-07 prot_Q08426 [extracellular] + pmet_FAOXC225x [peroxisome] → 2,7,10,13,16-Docosapentenoyl Coenzyme A [peroxisome]
   Genes: EHHADH

708. Fatty Acid Beta Oxidation (C22:5->C20:4), Peroxisomal (No1) (FAOXC225C204xNo1)
   CoA [peroxisome] + H2O [peroxisome] + NAD+ [peroxisome] + 2,7,10,13,16-Docosapentenoyl Coenzyme A [peroxisome] + 1.5288e-07 prot_Q08426 [extracellular] + 1.5288e-07 prot_P09110 [extracellular] + 1.5288e-07 prot_P51659 [extracellular] → acetyl-CoA [peroxisome] + H+ [peroxisome] + NADH [peroxisome] + 5,8,11,14-Eicosatetraenoyl Coenzyme A [peroxisome]
   Genes: ACAA1 and EHHADH and HSD17B4

709. Fatty Acid Beta Oxidation (C20:4->C20:5), Peroxisomal (No1) (FAOXC204C205xNo1)
   O2 [peroxisome] + 5,8,11,14-Eicosatetraenoyl Coenzyme A [peroxisome] + 12.8601 prot_Q15067 [extracellular] → H2O2 [peroxisome] + 2,5,8,11,14-Eicosapentaenoyl Coenzyme A [peroxisome]
   Genes: ACOX1

710. Fatty Acid Beta Oxidation (C20:5->C18:4), Peroxisomal (No1) (FAOXC205C184xNo1)
   CoA [peroxisome] + H2O [peroxisome] + NAD+ [peroxisome] + 2,5,8,11,14-Eicosapentaenoyl Coenzyme A [peroxisome] + 1.5288e-07 prot_Q08426 [extracellular] + 1.5288e-07 prot_P09110 [extracellular] + 1.5288e-07 prot_P51659 [extracellular] → acetyl-CoA [peroxisome] + H+ [peroxisome] + NADH [peroxisome] + 3,6,9,12-Octadecatetraenoyl Coenzyme A [peroxisome]
   Genes: ACAA1 and EHHADH and HSD17B4

711. Isomerization (C18:4), Peroxisomal (arm) (arm_FAOXC184x)
   3,6,9,12-Octadecatetraenoyl Coenzyme A → pmet_FAOXC184x  (peroxisome)
   Genes: EHHADH or ECI2

712. Isomerization (C18:4), Peroxisomal (No1) (FAOXC184xNo1)
   1.5288e-07 prot_Q08426 [extracellular] + pmet_FAOXC184x [peroxisome] → 2,6,9,12-Octadecatetraenoyl Coenzyme A [peroxisome]
   Genes: EHHADH

713. Fatty Acid Beta Oxidation (C18:4->C16:3), Peroxisomal (No1) (FAOXC184C163xNo1)
   CoA [peroxisome] + H2O [peroxisome] + NAD+ [peroxisome] + 2,6,9,12-Octadecatetraenoyl Coenzyme A [peroxisome] + 1.5288e-07 prot_Q08426 [extracellular] + 1.5288e-07 prot_P09110 [extracellular] + 1.5288e-07 prot_P51659 [extracellular] → acetyl-CoA [peroxisome] + H+ [peroxisome] + NADH [peroxisome] + 4,7,10-Hexadecatrienoyl Coenzyme A [peroxisome]
   Genes: ACAA1 and EHHADH and HSD17B4

714. Fatty Acid Beta Oxidation (C16:3->C16:4), Peroxisomal (No1) (FAOXC163C164xNo1)
   O2 [peroxisome] + 4,7,10-Hexadecatrienoyl Coenzyme A [peroxisome] + 12.8601 prot_Q15067 [extracellular] → H2O2 [peroxisome] + 2,4,7,10-Hexadecatetraenoyl Coenzyme A [peroxisome]
   Genes: ACOX1

715. Fatty Acid Beta Oxidation (C16:4->C16:3), Peroxisomal (No1) (FAOXC164C163xNo1)
   H+ [peroxisome] + NADPH [peroxisome] + 2,4,7,10-Hexadecatetraenoyl Coenzyme A [peroxisome] + 2.924e-05 prot_Q9NUI1 [extracellular] → NADP+ [peroxisome] + 3,7,10-Hexadecatrienoyl Coenzyme A [peroxisome]
   Genes: DECR2

716. Isomerization (C16:3), Peroxisomal (arm) (arm_FAOXC163x)
   3,7,10-Hexadecatrienoyl Coenzyme A → pmet_FAOXC163x  (peroxisome)
   Genes: EHHADH or ECI2

717. Isomerization (C16:3), Peroxisomal (No1) (FAOXC163xNo1)
   1.5288e-07 prot_Q08426 [extracellular] + pmet_FAOXC163x [peroxisome] → 2,7,10-Hexadecatrienoyl Coenzyme A [peroxisome]
   Genes: EHHADH

718. Fatty Acid Beta Oxidation (C16:3->C14:2), Peroxisomal (No1) (FAOXC163C142xNo1)
   CoA [peroxisome] + H2O [peroxisome] + NAD+ [peroxisome] + 2,7,10-Hexadecatrienoyl Coenzyme A [peroxisome] + 1.5288e-07 prot_Q08426 [extracellular] + 1.5288e-07 prot_P09110 [extracellular] + 1.5288e-07 prot_P51659 [extracellular] → acetyl-CoA [peroxisome] + H+ [peroxisome] + NADH [peroxisome] + 5,8-Tetradecadienoyl Coenzyme A [peroxisome]
   Genes: ACAA1 and EHHADH and HSD17B4

719. Fatty Acid Beta Oxidation (C14:2->C12:2), Peroxisomal (No1) (FAOXC142C122xNo1)
   CoA [peroxisome] + H2O [peroxisome] + NAD+ [peroxisome] + O2 [peroxisome] + 5,8-Tetradecadienoyl Coenzyme A [peroxisome] + 1.5288e-07 prot_Q08426 [extracellular] + 1.5288e-07 prot_Q15067 [extracellular] + 1.5288e-07 prot_P09110 [extracellular] + 1.5288e-07 prot_P51659 [extracellular] → acetyl-CoA [peroxisome] + H+ [peroxisome] + H2O2 [peroxisome] + NADH [peroxisome] + 3,6-Dodecadienoyl Coenzyme A [peroxisome]
   Genes: ACAA1 and EHHADH and HSD17B4 and ACOX1

720. Isomerization (C12:2), Peroxisomal (arm) (arm_FAOXC122x)
   3,6-Dodecadienoyl Coenzyme A → pmet_FAOXC122x  (peroxisome)
   Genes: EHHADH or ECI2

721. Isomerization (C12:2), Peroxisomal (No1) (FAOXC122xNo1)
   1.5288e-07 prot_Q08426 [extracellular] + pmet_FAOXC122x [peroxisome] → 2,6-Dodecadienoyl Coenzyme A [peroxisome]
   Genes: EHHADH

722. Fatty Acid Beta Oxidation (C12:2->C10:1), Peroxisomal (No1) (FOAXC122C101xNo1)
   CoA [peroxisome] + H2O [peroxisome] + NAD+ [peroxisome] + 2,6-Dodecadienoyl Coenzyme A [peroxisome] + 1.5288e-07 prot_Q08426 [extracellular] + 1.5288e-07 prot_P09110 [extracellular] + 1.5288e-07 prot_P51659 [extracellular] → 4-cis-decenoyl-CoA [peroxisome] + acetyl-CoA [peroxisome] + H+ [peroxisome] + NADH [peroxisome]
   Genes: ACAA1 and EHHADH and HSD17B4

723. RE1519X (arm) (arm_RE1519X)
   4-cis-decenoyl-CoA + FAD → pmet_RE1519X  (peroxisome)
   Genes: ACOX3 or ACOX1

724. RE1519X (No1) (RE1519XNo1)
   12.8601 prot_O15254 [extracellular] + pmet_RE1519X [peroxisome] → 2-trans-4-cis-decadienoyl-CoA [peroxisome] + FADH2 [peroxisome]
   Genes: ACOX3

725. Fatty Acid Beta Oxidation (C10:2->C10:1), Peroxisomal (No1) (FAOXC102C101xNo1)
   2-trans-4-cis-decadienoyl-CoA [peroxisome] + H+ [peroxisome] + NADPH [peroxisome] + 2.924e-05 prot_Q9NUI1 [extracellular] → NADP+ [peroxisome] + trans-3-decenoyl-CoA [peroxisome]
   Genes: DECR2

726. RE1519X (reversible) (arm) (arm_RE1519X_REV)
   2-trans-4-cis-decadienoyl-CoA + FADH2 → pmet_RE1519X_REV  (peroxisome)
   Genes: ACOX3 or ACOX1

727. RE1519X (reversible) (No1) (RE1519X_REVNo1)
   12.8601 prot_O15254 [extracellular] + pmet_RE1519X_REV [peroxisome] → 4-cis-decenoyl-CoA [peroxisome] + FAD [peroxisome]
   Genes: ACOX3

728. Fatty Acid Beta Oxidation (C10:1->C10:2), Peroxisomal (No1) (FAOXC101C102xNo1)
   4-cis-decenoyl-CoA [peroxisome] + O2 [peroxisome] + 12.8601 prot_Q15067 [extracellular] → 2-trans-4-cis-decadienoyl-CoA [peroxisome] + H2O2 [peroxisome]
   Genes: ACOX1

729. RE1519X (reversible) (No2) (RE1519X_REVNo2)
   12.8601 prot_Q15067 [extracellular] + pmet_RE1519X_REV [peroxisome] → 4-cis-decenoyl-CoA [peroxisome] + FAD [peroxisome]
   Genes: ACOX1

730. RE1519X (No2) (RE1519XNo2)
   12.8601 prot_Q15067 [extracellular] + pmet_RE1519X [peroxisome] → 2-trans-4-cis-decadienoyl-CoA [peroxisome] + FADH2 [peroxisome]
   Genes: ACOX1

731. Isomerization (C12:2), Peroxisomal (No2) (FAOXC122xNo2)
   1.0175e-05 prot_O75521 [extracellular] + pmet_FAOXC122x [peroxisome] → 2,6-Dodecadienoyl Coenzyme A [peroxisome]
   Genes: ECI2

732. Isomerization (C16:3), Peroxisomal (No2) (FAOXC163xNo2)
   1.0175e-05 prot_O75521 [extracellular] + pmet_FAOXC163x [peroxisome] → 2,7,10-Hexadecatrienoyl Coenzyme A [peroxisome]
   Genes: ECI2

733. Isomerization (C18:4), Peroxisomal (No2) (FAOXC184xNo2)
   1.0175e-05 prot_O75521 [extracellular] + pmet_FAOXC184x [peroxisome] → 2,6,9,12-Octadecatetraenoyl Coenzyme A [peroxisome]
   Genes: ECI2

734. Isomerization (C22:5), Peroxisomal (No2) (FAOXC225xNo2)
   1.0175e-05 prot_O75521 [extracellular] + pmet_FAOXC225x [peroxisome] → 2,7,10,13,16-Docosapentenoyl Coenzyme A [peroxisome]
   Genes: ECI2

735. Beta Oxidation of Long Chain Fatty Acid (No2) (FAOXC2452256xNo2)
   1.5288e-07 prot_Q08426 [extracellular] + 1.5288e-07 prot_Q15067 [extracellular] + 1.5288e-07 prot_P09110 [extracellular] + pmet_FAOXC2452256x [peroxisome] → (4Z,7Z,10Z,13Z,16Z)-docosapentaenoyl-CoA [peroxisome] + acetyl-CoA [peroxisome] + H+ [peroxisome] + H2O2 [peroxisome] + NADH [peroxisome]
   Genes: ACAA1 and EHHADH and ACOX1

736. Beta Oxidation of Long Chain Fatty Acid (arm) (arm_FAOXC246226x)
   (6Z,9Z,12Z,15Z,18Z,21Z)-tetracosahexaenoyl-CoA + CoA + H2O + NAD+ + O2 → pmet_FAOXC246226x  (peroxisome)
   Genes: (ACAA1 and HSD17B4 and ACOX1) or (ACAA1 and EHHADH and ACOX1)

737. Beta Oxidation of Long Chain Fatty Acid (No1) (FAOXC246226xNo1)
   1.4172e-06 prot_Q15067 [extracellular] + 1.4172e-06 prot_P09110 [extracellular] + 1.4172e-06 prot_P51659 [extracellular] + pmet_FAOXC246226x [peroxisome] → (4Z,7Z,10Z,13Z,16Z,19Z)-docosahexaenoyl-CoA [peroxisome] + acetyl-CoA [peroxisome] + H+ [peroxisome] + H2O2 [peroxisome] + NADH [peroxisome]
   Genes: ACAA1 and HSD17B4 and ACOX1

738. Beta Oxidation of Long Chain Fatty Acid (arm) (arm_FAOXC226205x)
   (4Z,7Z,10Z,13Z,16Z,19Z)-docosahexaenoyl-CoA + CoA + H2O + NAD+ → pmet_FAOXC226205x  (peroxisome)
   Genes: (ACAA1 and HSD17B4 and ACOX1) or (ACAA1 and EHHADH and ACOX1)

739. Beta Oxidation of Long Chain Fatty Acid (No1) (FAOXC226205xNo1)
   1.4172e-06 prot_Q15067 [extracellular] + 1.4172e-06 prot_P09110 [extracellular] + 1.4172e-06 prot_P51659 [extracellular] + pmet_FAOXC226205x [peroxisome] → acetyl-CoA [peroxisome] + H+ [peroxisome] + NADH [peroxisome] + (5Z,8Z,11Z,14Z,17Z)-eicosapentaenoyl-CoA [peroxisome]
   Genes: ACAA1 and HSD17B4 and ACOX1

740. Beta Oxidation of Long Chain Fatty Acid (No2) (FAOXC226205xNo2)
   1.5288e-07 prot_Q08426 [extracellular] + 1.5288e-07 prot_Q15067 [extracellular] + 1.5288e-07 prot_P09110 [extracellular] + pmet_FAOXC226205x [peroxisome] → acetyl-CoA [peroxisome] + H+ [peroxisome] + NADH [peroxisome] + (5Z,8Z,11Z,14Z,17Z)-eicosapentaenoyl-CoA [peroxisome]
   Genes: ACAA1 and EHHADH and ACOX1

741. Beta Oxidation of Long Chain Fatty Acid (No2) (FAOXC246226xNo2)
   1.5288e-07 prot_Q08426 [extracellular] + 1.5288e-07 prot_Q15067 [extracellular] + 1.5288e-07 prot_P09110 [extracellular] + pmet_FAOXC246226x [peroxisome] → (4Z,7Z,10Z,13Z,16Z,19Z)-docosahexaenoyl-CoA [peroxisome] + acetyl-CoA [peroxisome] + H+ [peroxisome] + H2O2 [peroxisome] + NADH [peroxisome]
   Genes: ACAA1 and EHHADH and ACOX1

742. Beta Oxidation of Long Chain Fatty Acid (arm) (arm_FAOXC260240x)
   CoA + H2O + hexacosanoyl-CoA + NAD+ + O2 → pmet_FAOXC260240x  (peroxisome)
   Genes: (ACAA1 and HSD17B4 and ACOX1) or (ACAA1 and EHHADH and ACOX1)

743. Beta Oxidation of Long Chain Fatty Acid (No1) (FAOXC260240xNo1)
   1.4172e-06 prot_Q15067 [extracellular] + 1.4172e-06 prot_P09110 [extracellular] + 1.4172e-06 prot_P51659 [extracellular] + pmet_FAOXC260240x [peroxisome] → acetyl-CoA [peroxisome] + H+ [peroxisome] + H2O2 [peroxisome] + NADH [peroxisome] + tetracosanoyl-CoA [peroxisome]
   Genes: ACAA1 and HSD17B4 and ACOX1

744. Beta Oxidation of Long Chain Fatty Acid (arm) (arm_FAOXC240200x)
   2 CoA + 2 H2O + 2 NAD+ + 2 O2 + tetracosanoyl-CoA → pmet_FAOXC240200x  (peroxisome)
   Genes: (ACAA1 and HSD17B4 and ACOX1) or (ACAA1 and EHHADH and ACOX1)

745. Beta Oxidation of Long Chain Fatty Acid (No1) (FAOXC240200xNo1)
   1.4172e-06 prot_Q15067 [extracellular] + 1.4172e-06 prot_P09110 [extracellular] + 1.4172e-06 prot_P51659 [extracellular] + pmet_FAOXC240200x [peroxisome] → 2 acetyl-CoA [peroxisome] + eicosanoyl-CoA [peroxisome] + 2 H+ [peroxisome] + 2 H2O2 [peroxisome] + 2 NADH [peroxisome]
   Genes: ACAA1 and HSD17B4 and ACOX1

746. Beta Oxidation of Long Chain Fatty Acid (arm) (arm_FAOXC200180x)
   CoA + eicosanoyl-CoA + H2O + NAD+ + O2 → pmet_FAOXC200180x  (peroxisome)
   Genes: (ACAA1 and HSD17B4 and ACOX1) or (ACAA1 and EHHADH and ACOX1)

747. Beta Oxidation of Long Chain Fatty Acid (No1) (FAOXC200180xNo1)
   1.4172e-06 prot_Q15067 [extracellular] + 1.4172e-06 prot_P09110 [extracellular] + 1.4172e-06 prot_P51659 [extracellular] + pmet_FAOXC200180x [peroxisome] → acetyl-CoA [peroxisome] + H+ [peroxisome] + H2O2 [peroxisome] + NADH [peroxisome] + stearoyl-CoA [peroxisome]
   Genes: ACAA1 and HSD17B4 and ACOX1

748. Beta Oxidation of Long Chain Fatty Acid (arm) (arm_FAOXC180x)
   CoA + H2O + NAD+ + O2 + stearoyl-CoA → pmet_FAOXC180x  (peroxisome)
   Genes: (ACAA1 and HSD17B4 and ACOX1) or (ACAA1 and EHHADH and ACOX1)

749. Beta Oxidation of Long Chain Fatty Acid (No1) (FAOXC180xNo1)
   1.4172e-06 prot_Q15067 [extracellular] + 1.4172e-06 prot_P09110 [extracellular] + 1.4172e-06 prot_P51659 [extracellular] + pmet_FAOXC180x [peroxisome] → acetyl-CoA [peroxisome] + H+ [peroxisome] + H2O2 [peroxisome] + NADH [peroxisome] + palmitoyl-CoA [peroxisome]
   Genes: ACAA1 and HSD17B4 and ACOX1

750. Beta Oxidation of Long Chain Fatty Acid (No2) (FAOXC180xNo2)
   1.5288e-07 prot_Q08426 [extracellular] + 1.5288e-07 prot_Q15067 [extracellular] + 1.5288e-07 prot_P09110 [extracellular] + pmet_FAOXC180x [peroxisome] → acetyl-CoA [peroxisome] + H+ [peroxisome] + H2O2 [peroxisome] + NADH [peroxisome] + palmitoyl-CoA [peroxisome]
   Genes: ACAA1 and EHHADH and ACOX1

751. Beta Oxidation of Long Chain Fatty Acid (No2) (FAOXC200180xNo2)
   1.5288e-07 prot_Q08426 [extracellular] + 1.5288e-07 prot_Q15067 [extracellular] + 1.5288e-07 prot_P09110 [extracellular] + pmet_FAOXC200180x [peroxisome] → acetyl-CoA [peroxisome] + H+ [peroxisome] + H2O2 [peroxisome] + NADH [peroxisome] + stearoyl-CoA [peroxisome]
   Genes: ACAA1 and EHHADH and ACOX1

752. Beta Oxidation of Long Chain Fatty Acid (No2) (FAOXC240200xNo2)
   3.0575e-07 prot_Q08426 [extracellular] + 3.0575e-07 prot_Q15067 [extracellular] + 3.0575e-07 prot_P09110 [extracellular] + pmet_FAOXC240200x [peroxisome] → 2 acetyl-CoA [peroxisome] + eicosanoyl-CoA [peroxisome] + 2 H+ [peroxisome] + 2 H2O2 [peroxisome] + 2 NADH [peroxisome]
   Genes: ACAA1 and EHHADH and ACOX1

753. Fatty Acid Beta Oxidation (C24->C22), Peroxisomal (No1) (FAOXC24C22xNo1)
   CoA [peroxisome] + H2O [peroxisome] + NAD+ [peroxisome] + O2 [peroxisome] + tetracosanoyl-CoA [peroxisome] + 1.5288e-07 prot_Q08426 [extracellular] + 1.5288e-07 prot_Q15067 [extracellular] + 1.5288e-07 prot_P09110 [extracellular] + 1.5288e-07 prot_P51659 [extracellular] → acetyl-CoA [peroxisome] + docosanoyl-CoA [peroxisome] + H+ [peroxisome] + H2O2 [peroxisome] + NADH [peroxisome]
   Genes: ACAA1 and EHHADH and HSD17B4 and ACOX1

754. Fatty Acid Beta Oxidation (C22->C20), Peroxisomal (No1) (FAOXC22C20xNo1)
   CoA [peroxisome] + docosanoyl-CoA [peroxisome] + H2O [peroxisome] + NAD+ [peroxisome] + O2 [peroxisome] + 1.5288e-07 prot_Q08426 [extracellular] + 1.5288e-07 prot_Q15067 [extracellular] + 1.5288e-07 prot_P09110 [extracellular] + 1.5288e-07 prot_P51659 [extracellular] → acetyl-CoA [peroxisome] + eicosanoyl-CoA [peroxisome] + H+ [peroxisome] + H2O2 [peroxisome] + NADH [peroxisome]
   Genes: ACAA1 and EHHADH and HSD17B4 and ACOX1

755. Beta Oxidation of Long Chain Fatty Acid (No2) (FAOXC260240xNo2)
   1.5288e-07 prot_Q08426 [extracellular] + 1.5288e-07 prot_Q15067 [extracellular] + 1.5288e-07 prot_P09110 [extracellular] + pmet_FAOXC260240x [peroxisome] → acetyl-CoA [peroxisome] + H+ [peroxisome] + H2O2 [peroxisome] + NADH [peroxisome] + tetracosanoyl-CoA [peroxisome]
   Genes: ACAA1 and EHHADH and ACOX1

756. Lecithin-Cholesterol Acyltransferase (No1) (LCAT1eNo1)
   cholesterol + PC-LD pool + 3.3102e-06 prot_P04180 → cholesterol-ester pool + 2-lysolecithin pool  (extracellular)
   Genes: LCAT